One subsystem of Path2Models BMID000000142768, a genome-scale metabolic model of Chlamydia trachomatis L1/1322/p2: 5 reactions and 6 genes.
The model assigns no subsystems; reactions are grouped by the KEGG pathway of their KEGG reaction, so a group may be only a fragment of its pathway. Arrows are two-way because the pipeline did not curate directions.

1. ATP:L-aspartate 4-phosphotransferase, EC 2.7.2.4
   ATP + L-aspartate(1-) <=> 4-phosphonato-L-aspartic acid(2-) + ADP  (intracellular)
   Genes: L11322_00376 or MetaCyc_GJU4_383_MONOMER or MetaCyc_GJU4_713_MONOMER

2. L-Aspartate-4-semialdehyde:NADP+ oxidoreductase (phosphorylating), EC 1.2.1.11
   H(+) + 4-phosphonato-L-aspartic acid(2-) + NADPH <=> L-aspartate 4-semialdehyde + NADP(+) + phosphate  (intracellular)
   Genes: L11322_00377 or MetaCyc_GJU4_384_MONOMER

3. L-homoserine:NADP+ oxidoreductase, EC 1.1.1.3
   H(+) + L-aspartate 4-semialdehyde + NADPH <=> L-homoserine zwitterion + NADP(+)  (intracellular)
   Genes: MetaCyc_GJU4_383_MONOMER

4. 5-Methyltetrahydrofolate:L-homocysteine S-methyltransferase, EC 2.1.1.13, 2.1.1.14
   L-methionine zwitterion + (6S)-5,6,7,8-tetrahydrofolate <=> homocysteine zwitterion + 5-methyltetrahydrofolate(2-)  (intracellular)

5. L-cysteate:2-oxoglutarate aminotransferase, EC 2.6.1.1
   2-oxoglutarate + L-cysteate(1-) <=> 3-sulfonatopyruvate(2-) + L-glutamate  (intracellular)
   Genes: MetaCyc_GJU4_672_MONOMER

Genes: L11322_00376, MetaCyc_GJU4_383_MONOMER, MetaCyc_GJU4_713_MONOMER, L11322_00377, MetaCyc_GJU4_384_MONOMER, MetaCyc_GJU4_672_MONOMER

Subsystem: Cysteine and methionine metabolism